AGORA2 Acinetobacter baumannii NIPH 527: Butanoate metabolism
Organism: Acinetobacter baumannii NIPH 527
11 reactions and 24 genes.

1. (S)-3-Hydroxybutanoyl-coa[c] 3-epimerase, EC 5.1.2.3
   (S)-3-hydroxybutanoyl-CoA(4-) ⇌ (R)-3-hydroxybutanoyl-CoA(4-)  (cytosol)
   Genes: F921_RS08740 or F921_RS22565
   MetaNetX MNXR6494

2. Acetyl-CoA:acetoacetyl-CoA transferase, reversible, EC 2.8.3.8
   Acetoacetyl-CoA + Acetate ⇌ Acetoacetate + Acetyl-CoA  (cytosol)
   Genes: unknown gene and F921_RS15345
   MetaNetX MNXR340

3. acetoin dehydrogenase complex, EC 2.3.1.190
   (R)-Acetoin + CoA + NAD+ ⇌ Acetaldehyde + Acetyl-CoA + H+ + NADH  (cytosol)
   Genes: F921_RS15510 and F921_RS15500 and F921_RS15495 and F921_RS15505
   MetaNetX MNXR9077

4. Acetyl-CoA:butyrate-CoA transferase, reversible, EC 2.8.3.8
   Acetate + Butanoyl-CoA ⇌ Acetyl-CoA + Butyrate  (cytosol)
   Genes: unknown gene and F921_RS15345
   MetaNetX MNXR980

5. acyl-CoA dehydrogenase (hexanoyl-CoA), EC 1.3.8.1
   H+ + trans-Hex-2-enoyl-CoA + NADH ⇌ Hexanoyl-CoA (n-C6:0CoA) + NAD+  (cytosol)
   Genes: F921_RS11545 or F921_RS23580 or F921_RS08000 or F921_RS14475 or F921_RS12195 or F921_RS08225
   MetaNetX MNXR413

6. R R butanediol dehydrogenase, EC 1.1.1.4
   R R 2 3 Butanediol + NAD+ ⇌ (R)-Acetoin + H+ + NADH  (cytosol)
   Genes: F921_RS15485
   MetaNetX MNXR79587

7. Hydroxymethylglutaryl-CoA lyase, EC 4.1.3.4
   Hydroxymethylglutaryl-CoA → Acetoacetate + Acetyl-CoA  (cytosol)
   Genes: F921_RS17095 or F921_RS17340
   MetaNetX MNXR2984

8. malate decarboxylating oxidoreductase (decarboxylating), EC 1.1.1.83
   D-Malate + NAD+ → CO2 + NADH + Pyruvate  (cytosol)
   Genes: F921_RS20130 and F921_RS20130
   MetaNetX MNXR3382

9. (S,S)-Butane-2,3-diol:NAD+ oxidoreductase, EC 1.1.1.76
   (S,S)-2,3-Butanediol + NAD+ ⇌ (S)-Acetoin + H+ + NADH  (cytosol)
   Genes: F921_RS15485 or F921_RS15490
   MetaNetX MNXR7182

10. acyl-CoA dehydrogenase (butanoyl-CoA), EC 1.3.8.1
   crotonoyl-CoA(4-) + H+ + NADH ⇌ Butanoyl-CoA + NAD+  (cytosol)
   Genes: (F921_RS14475 or F921_RS08225 or F921_RS12195 or F921_RS23580 or F921_RS11545 or F921_RS08000) or (F921_RS17205 or F921_RS23620 or F921_RS18600 or F921_RS17150 or F921_RS13175)
   MetaNetX MNXR410

11. acyl-CoA dehydrogenase (butanoyl-CoA)
   Butanoyl-CoA + FAD → crotonoyl-CoA(4-) + FADH2  (cytosol)
   Genes: F921_RS17075

Genes: F921_RS08740, F921_RS22565, F921_RS15345, F921_RS14475, F921_RS08225, F921_RS12195, F921_RS23580, F921_RS11545, F921_RS08000, F921_RS17205, F921_RS23620, F921_RS18600, F921_RS17150, F921_RS13175, F921_RS17075, F921_RS15510, F921_RS15500, F921_RS15495, F921_RS15505, F921_RS15485, F921_RS17095, F921_RS17340, F921_RS20130, F921_RS15490